Cardiolipin Biosynthesis CL(15:0/18:0/i-20:0/22:0) (SMP0299905)

Organism: Mus musculus
Category: Metabolite Pathway / Metabolic

Description:
Cardiolipin (CL) is an important component of the inner mitochondrial membrane where it constitutes about 20% of the total lipid composition. It is essential for the optimal function of numerous enzymes that are involved in mitochondrial energy metabolism (Wikipedia). Cardiolipin biosynthesis occurs mainly in the mitochondria, but there also exists an alternative synthesis route for CDP-diacylglycerol that takes place in the endoplasmic reticulum. This second route may supplement this pathway. All membrane-localized enzymes are coloured dark green in the image. First, dihydroxyacetone phosphate (or glycerone phosphate) from glycolysis is used by the cytosolic enzyme glycerol-3-phosphate dehydrogenase [NAD(+)] to synthesize sn-glycerol 3-phosphate. Second, the mitochondrial outer membrane enzyme glycerol-3-phosphate acyltransferase esterifies an acyl-group to the sn-1 position of sn-glycerol 3-phosphate to form 1-acyl-sn-glycerol 3-phosphate (lysophosphatidic acid or LPA). Third, the enzyme 1-acyl-sn-glycerol-3-phosphate acyltransferase converts LPA into phosphatidic acid (PA or 1,2-diacyl-sn-glycerol 3-phosphate) by esterifying an acyl-group to the sn-2 position of the glycerol backbone. PA is then transferred to the inner mitochondrial membrane to continue cardiolipin synthesis. Fourth, magnesium-dependent phosphatidate cytidylyltransferase catalyzes the conversion of PA into CDP-diacylglycerol. Fifth, CDP-diacylglycerol--glycerol-3-phosphate 3-phosphatidyltransferase synthesizes phosphatidylglycerophosphate (PGP). Sixth, phosphatidylglycerophosphatase and protein-tyrosine phosphatase dephosphorylates PGP to form phosphatidylglycerol (PG). Last, cardiolipin synthase catalyzes the synthesis of cardiolipin by transferring a phosphatidyl group from a second CDP-diacylglycerol to PG. It requires a divalent metal cation cofactor.

Reactions among these elements:
1. Dihydroxyacetone phosphate + NADH => Glycerol 3-phosphate + NAD; enzyme: Glycerol-3-phosphate dehydrogenase [NAD(+)], cytoplasmic (Gpd1)
2. CDP-DG(15:0/15:0) + Glycerol 3-phosphate => PGP(15:0/15:0) + Cytidine monophosphate; enzyme: CDP-diacylglycerol--glycerol-3-phosphate 3-phosphatidyltransferase, mitochondrial

Proteins:
Glycerol-3-phosphate dehydrogenase [NAD(+)], cytoplasmic (Gpd1, P13707); Glycerol-3-phosphate dehydrogenase [NAD(+)], cytoplasmic (Gpd1, Q5DTS5); 1-Acyl-sn-glycerol-3-phosphate acyltransferase epsilon (Agpat5, Q9D1E8); 1-acyl-sn-glycerol-3-phosphate acyltransferase epsilon (Agpat5, Q8CGN6); Phosphatidate cytidylyltransferase 2 (Cds2, Q99L43); Phosphatidate cytidylyltransferase 2 (Cds2, Q6NSU1); CDP-diacylglycerol--glycerol-3-phosphate 3-phosphatidyltransferase, mitochondrial (Pgs1, Q8BHF7); CDP-diacylglycerol--glycerol-3-phosphate 3-phosphatidyltransferase, mitochondrial (Pgs1, Q8R4R7); Phosphatidylglycerophosphatase and protein-tyrosine phosphatase 1 (Ptpmt1, Q66GT5); Phosphatidylglycerophosphatase and protein-tyrosine phosphatase 1 (Ptpmt1, Q9D622); Glycerol-3-phosphate acyltransferase; Cardiolipin synthase

Genes in the diagram:
Gpam, Crls1

Metabolites:
CDP-DG(15:0/15:0); Coenzyme A; Cytidine monophosphate; Cytidine triphosphate; Dihydroxyacetone phosphate; Glycerol 3-phosphate; Hydrogen Ion; LysoPA(15:0/0:0); NAD; NADH; Oleoyl-CoA; PA(15:0/15:0); PG(16:0/16:0); PGP(15:0/15:0); Phosphate; Pyrophosphate; Tetradecanoyl-CoA ; Water

References:
PMID 3027100, PMID 3755721, PMID 3015943, PMID 1721057, PMID 16682971, PMID 16141072